One subsystem of EMBL GEMs Clostridium leptum DSM 753, a genome-scale metabolic model of Clostridium leptum DSM 753: 67 reactions and 41 genes.
The model file names no subsystems; reactions are grouped by the subsystem or pathway that their identifiers have in BiGG, VMH, KEGG or MetaCyc, so a group may be only a fragment of its pathway.

reaction | equation | compartment | EC | gene rule | PMID
4-aminobenzoate synthase | 4-amino-4-deoxychorismate -> 4-Aminobenzoate + H+ + Pyruvate | cytosol | 4.1.3.38 | WP_003527527.1 | -
Dihydropteroate synthase | 4-Aminobenzoate + 6-hydroxymethyl-dihydropterin pyrophosphate -> Dihydropteroate + Diphosphate | cytosol | 2.5.1.15 | WP_003532375.1 | -
Dihydrofolate synthase | ATP + Dihydropteroate + L-Glutamate -> ADP + 7,8-Dihydrofolate + H+ + Phosphate | cytosol | 6.3.2.17 | WP_003531586.1 | -
Dihydrofolate reductase | 7,8-Dihydrofolate + H+ + Nicotinamide adenine dinucleotide phosphate - reduced <-> Nicotinamide adenine dinucleotide phosphate + 5,6,7,8-Tetrahydrofolate | cytosol | 1.5.1.3 | - | -
1-deoxy-D-xylulose 5-phosphate synthase | Glyceraldehyde 3-phosphate + H+ + Pyruvate -> CO2 + 1-deoxy-D-xylulose 5-phosphate | cytosol | 2.2.1.7 | WP_003532848.1 | -
1-deoxy-D-xylulose reductoisomerase | 1-deoxy-D-xylulose 5-phosphate + H+ + Nicotinamide adenine dinucleotide phosphate - reduced -> 2-C-methyl-D-erythritol 4-phosphate + Nicotinamide adenine dinucleotide phosphate | cytosol | 1.1.1.267 | WP_044929089.1 | -
2-C-methyl-D-erythritol 4-phosphate cytidylyltransferase | 2-C-methyl-D-erythritol 4-phosphate + CTP + H+ -> 4-(cytidine 5'-diphospho)-2-C-methyl-D-erythritol + Diphosphate | cytosol | 2.7.7.60 | WP_003532728.1 | -
4-(cytidine 5'-diphospho)-2-C-methyl-D-erythritol kinase | 4-(cytidine 5'-diphospho)-2-C-methyl-D-erythritol + ATP -> 2-phospho-4-(cytidine 5'-diphospho)-2-C-methyl-D-erythritol + ADP + H+ | cytosol | 2.7.1.148 | WP_003533118.1 | -
2-C-methyl-D-erythritol 2,4-cyclodiphosphate synthase | 2-phospho-4-(cytidine 5'-diphospho)-2-C-methyl-D-erythritol -> 2-C-methyl-D-erythritol 2,4-cyclodiphosphate + CMP | cytosol | 4.6.1.12 | WP_003532729.1 | -
2C-methyl-D-erythritol 2,4 cyclodiphosphate dehydratase | 2-C-methyl-D-erythritol 2,4-cyclodiphosphate + Nicotinamide adenine dinucleotide - reduced -> 1-hydroxy-2-methyl-2-(E)-butenyl 4-diphosphate + H2O + Nicotinamide adenine dinucleotide | cytosol | - | WP_003532517.1 | -
1-hydroxy-2-methyl-2-(E)-butenyl 4-diphosphate reductase (dmpp) | H+ + 1-hydroxy-2-methyl-2-(E)-butenyl 4-diphosphate + Nicotinamide adenine dinucleotide - reduced -> Dimethylallyl diphosphate + H2O + Nicotinamide adenine dinucleotide | cytosol | 1.17.1.2 | WP_003532882.1 | -
Dimethylallyltranstransferase | Dimethylallyl diphosphate + Isopentenyl diphosphate -> Geranyl diphosphate + Diphosphate | cytosol | 2.5.1.1 | WP_003532850.1 | -
Geranyltranstransferase | Geranyl diphosphate + Isopentenyl diphosphate -> Farnesyl diphosphate + Diphosphate | cytosol | 2.5.1.10 | WP_003532850.1 | -
Octaprenyl pyrophosphate synthase | Farnesyl diphosphate + 5 Isopentenyl diphosphate -> All-trans-Octaprenyl diphosphate + 5 Diphosphate | cytosol | 2.5.1.90 | - | -
1,4-dihydroxy-2-naphthoate octaprenyltransferase | 1,4-Dihydroxy-2-naphthoate + All-trans-Octaprenyl diphosphate -> 2-Demethylmenaquinone 8 + CO2 + H+ + Diphosphate | cytosol | - | - | -
S-adenosylmethione:2-demethylmenaquinone methyltransferase | 2-Demethylmenaquinone 8 + S-Adenosyl-L-methionine -> S-Adenosyl-L-homocysteine + H+ + Menaquinone 8 | cytosol | - | - | -
L-aspartate oxidase | L-Aspartate + Menaquinone 8 -> H+ + Iminoaspartate + Menaquinol 8 | cytosol | - | WP_003531119.1 or WP_003533826.1 | -
Quinolinate synthase | Dihydroxyacetone phosphate + Iminoaspartate -> 2 H2O + Phosphate + Quinolinate | cytosol | 2.5.1.72 | WP_003533827.1 | -
Nicotinate-nucleotide diphosphorylase (carboxylating) | 2 H+ + 5-Phospho-alpha-D-ribose 1-diphosphate + Quinolinate -> CO2 + Nicotinate D-ribonucleotide + Diphosphate | cytosol | 2.4.2.19 | WP_044929382.1 | -
Undecaprenyl diphosphate synthase | Farnesyl diphosphate + 8 Isopentenyl diphosphate -> 8 Diphosphate + Undecaprenyl diphosphate | cytosol | 2.5.1, 2.5.1.31, 2.5.1. | WP_003532510.1 | -
Isopentenyl-diphosphate D-isomerase | Isopentenyl diphosphate <-> Dimethylallyl diphosphate | cytosol | 5.3.3.2 | WP_003530783.1 | -
1-hydroxy-2-methyl-2-(E)-butenyl 4-diphosphate reductase (ipdp) | H+ + 1-hydroxy-2-methyl-2-(E)-butenyl 4-diphosphate + Nicotinamide adenine dinucleotide - reduced -> H2O + Isopentenyl diphosphate + Nicotinamide adenine dinucleotide | cytosol | 1.17.1.2 | WP_003532882.1 | -
L-aspartate oxidase | L-Aspartate + Ubiquinone-8 -> H+ + Iminoaspartate + Ubiquinol-8 | cytosol | - | WP_003531119.1 or WP_003533826.1 | -
L-aspartate oxidase | L-Aspartate + Fumarate -> H+ + Iminoaspartate + Succinate | cytosol | 1.5.99 | WP_003531119.1 or WP_003533826.1 | -
L-aspartate oxidase | L-Aspartate + O2 -> H+ + Hydrogen peroxide + Iminoaspartate | cytosol | 1.4.3.16 | WP_003531119.1 or WP_003533826.1 | -
Biotin synthase | Dethiobiotin + 2 Sulfur <-> Biotin + Hydrogen sulfide | cytosol | 2.8.1.6 | WP_003532004.1 | -
Erythrose 4-phosphate dehydrogenase | D-Erythrose 4-phosphate + H2O + Nicotinamide adenine dinucleotide <-> 4-Phospho-D-erythronate + 2 H+ + Nicotinamide adenine dinucleotide - reduced | cytosol | 1.2.1.72 | WP_003527867.1 | -
Erythronate 4-phosphate (4per) dehydrogenase | 4-Phospho-D-erythronate + Nicotinamide adenine dinucleotide <-> H+ + Nicotinamide adenine dinucleotide - reduced + 2-Oxo-3-hydroxy-4-phosphobutanoate | cytosol | 1.1.1.290 | - | -
O-Phospho-4-hydroxy-L-threonine:2-oxoglutarate aminotransferase | L-Glutamate + 2-Oxo-3-hydroxy-4-phosphobutanoate <-> 2-Oxoglutarate + O-Phospho-4-hydroxy-L-threonine | cytosol | 2.6.1.52 | WP_003534139.1 | -
4-Hydroxy-L-threonine synthase | H2O + O-Phospho-4-hydroxy-L-threonine -> 4-Hydroxy-L-threonine + Phosphate | cytosol | 4.2.3.1 | WP_003531380.1 | -
4-Hydroxy-L-threonine kinase | 4-Hydroxy-L-threonine + ATP -> ADP + H+ + O-Phospho-4-hydroxy-L-threonine | cytosol | 2.7.1 | - | -
Flavin reductase (NAD) | H+ + Nicotinamide adenine dinucleotide - reduced + Riboflavin -> Nicotinamide adenine dinucleotide + Reduced riboflavin | cytosol | 1.5.1.41 | WP_044928467.1 | -
GDP diphosphokinase | ATP + GDP -> AMP + H+ + Guanosine 3',5'-bis(diphosphate) | cytosol | 2.7.6.5 | WP_081446337.1 | -
Guanosine-3',5'-bis(diphosphate) 3'-diphosphatase | H2O + Guanosine 3',5'-bis(diphosphate) -> GDP + Diphosphate | cytosol | 3.1.7.2 | - | -
Glutathione oxidoreductase | Oxidized glutathione + H+ + Nicotinamide adenine dinucleotide phosphate - reduced <-> 2 Reduced glutathione + Nicotinamide adenine dinucleotide phosphate | cytosol | 1.8.1.7 | - | -
GTP cyclohydrolase I | GTP + H2O -> 2-Amino-4-hydroxy-6-(erythro-1,2,3-trihydroxypropyl)dihydropteridine triphosphate + Formate + H+ | cytosol | 3.5.4.16 | WP_003527125.1 | -
Dihydroneopterin triphosphate pyrophosphatase | 2-Amino-4-hydroxy-6-(erythro-1,2,3-trihydroxypropyl)dihydropteridine triphosphate + H2O -> Dihydroneopterin monophosphate + H+ + Diphosphate | cytosol | 3.6.1.67 | WP_003532292.1 or WP_003533654.1 | -
Dihydroneopterin monophosphate dephosphorylase | Dihydroneopterin monophosphate + H2O -> Dihydroneopterin + Phosphate | cytosol | 3.6.1.- | WP_003532292.1 | -
Dihydroneopterin aldolase reversible | Dihydroneopterin <-> 6-hydroxymethyl dihydropterin + Glycolaldehyde | cytosol | 4.1.2.25 | WP_003528201.1 | -
6-hydroxymethyl-dihydropterin pyrophosphokinase | 6-hydroxymethyl dihydropterin + ATP -> 6-hydroxymethyl-dihydropterin pyrophosphate + AMP + H+ | cytosol | 2.7.6.3 | - | -
GTP diphosphokinase | ATP + GTP -> AMP + Guanosine 3'-diphosphate 5'-triphosphate + H+ | cytosol | 2.7.6.5 | WP_081446337.1 | -
Guanosine 3'-diphosphate 5'-triphosphate 3'-diphosphatase | Guanosine 3'-diphosphate 5'-triphosphate + H2O -> GTP + Diphosphate | cytosol | 3.1.7.2 | - | -
NAD diphosphatase | H2O + Nicotinamide adenine dinucleotide -> AMP + 2 H+ + NMN | cytosol | 3.6.1.9 | WP_003529709.1 or WP_003532872.1 | -
NMN nucleosidase | H2O + NMN -> H+ + Nicotinamide + Alpha-D-Ribose 5-phosphate | cytosol | 3.2.2.14 | - | -
Nicotinamidase | H2O + Nicotinamide -> Nicotinate + Ammonium | cytosol | 3.5.1.19 | WP_003529874.1 | -
NAD kinase | ATP + Nicotinamide adenine dinucleotide -> ADP + H+ + Nicotinamide adenine dinucleotide phosphate | cytosol | 2.7.1.23 | WP_003532844.1 | -
NAD synthase (nh3) | ATP + Deamino-NAD+ + Ammonium -> AMP + H+ + Nicotinamide adenine dinucleotide + Diphosphate | cytosol | 6.3.1.5 | WP_003530244.1 | -
Naphthoate synthase | O-Succinylbenzoyl-CoA -> Coenzyme A + 1,4-Dihydroxy-2-naphthoate | cytosol | 4.1.3.36 | - | -
Pantothenate kinase | ATP + (R)-Pantothenate -> D-4'-Phosphopantothenate + ADP + H+ | cytosol | 2.7.1.33 | WP_003531715.1 | -
Phosphopantothenoylcysteine decarboxylase | N-((R)-4-Phosphopantothenoyl)-L-cysteine + H+ -> CO2 + Pantetheine 4'-phosphate | cytosol | 4.1.1.36 | - | -
Pantetheine-phosphate adenylyltransferase | ATP + H+ + Pantetheine 4'-phosphate -> Dephospho-CoA + Diphosphate | cytosol | 2.7.7.3 | WP_003531043.1 | -
Dephospho-CoA kinase | ATP + Dephospho-CoA -> ADP + Coenzyme A + H+ | cytosol | 2.7.1.24 | WP_003534204.1 | -
Riboflavin kinase | ATP + Riboflavin -> ADP + FMN + H+ | cytosol | 2.7.1.26 | WP_003530240.1 | -
FMN adenylyltransferase | ATP + FMN + H+ -> Flavin adenine dinucleotide oxidized + Diphosphate | cytosol | 2.7.7.2 | WP_003530240.1 | -
Ribosylnicotinamide kinase | ATP + N Ribosylnicotinamide C11H15N2O5 -> ADP + H+ + NMN | cytosol | 2.7.1.22 | WP_003528302.1 | -
Thiamine kinase | ATP + Thiamin -> ADP + H+ + Thiamin monophosphate | cytosol | 2.7.1.89 | WP_003530475.1 | -
Thiamine-phosphate kinase | ATP + Thiamin monophosphate -> ADP + Thiamine diphosphate | cytosol | 2.7.4.16 | - | -
5'-deoxyadenosine nuclosidase | 5'-Deoxyadenosine + H2O -> 5'-deoxyribose + Adenine | cytosol | - | - | -
Alanine transaminase | L-Alanine + Pyridoxal 5'-phosphate -> Pyridoxamine 5'-phosphate + Pyruvate | cytosol | - | - | -
Pyridoxamine 5'-phosphate oxidase | H2O + O2 + Pyridoxamine 5'-phosphate -> Hydrogen peroxide + Ammonium + Pyridoxal 5'-phosphate | cytosol | 1.4.3.5 | WP_003530848.1 | -
Biotin synthase | [2Fe-2S] iron-sulfur cluster + S-Adenosyl-L-methionine + Dethiobiotin -> [2Fe-1S] desulfurated iron-sulfur cluster + Biotin + 5'-Deoxyadenosine + H+ + L-Methionine | cytosol | - | - | -
ISC [2Fe-2S] regeneration | [2Fe-1S] desulfurated iron-sulfur cluster + IscS with bound sulfur + IscU scaffold protein -> 4 H+ + IscS sulfur acceptor protein + IscU with bound [2Fe-2S] cluster | cytosol | - | WP_003531764.1 and WP_003531768.1 | -
ISC Cysteine desulfuration | L-Cysteine + IscS sulfur acceptor protein -> L-Alanine + IscS with bound sulfur | cytosol | - | WP_003531768.1 | -
ISC [2Fe-2S] Transfer | 4 H+ + IscU with bound [2Fe-2S] cluster -> [2Fe-2S] iron-sulfur cluster + IscU scaffold protein | cytosol | - | WP_003531764.1 and WP_003531768.1 | -
Iron-sulfur cluster damage (peroxide, spontaneous) | 2 [4Fe-4S] iron-sulfur cluster + 2 H+ + Hydrogen peroxide -> 2 [3Fe-4S] damaged iron-sulfur cluster + 2 Fe3+ + 2 H2O | cytosol | - | none (spontaneous) | -
Iron-sulfur cluster repair | [3Fe-4S] damaged iron-sulfur cluster + Fe2+ -> [4Fe-4S] iron-sulfur cluster | cytosol | - | - | -
Iron-sulfur cluster damage (nitrous oxide, spontaneous) | 2 [4Fe-4S] iron-sulfur cluster + 2 H+ + 2 Nitric oxide -> 2 [3Fe-4S] damaged iron-sulfur cluster + 2 Fe3+ + H2O + Nitrous oxide | cytosol | - | none (spontaneous) | -

Genes: WP_003531380.1, WP_003527527.1, WP_003531119.1, WP_003533826.1, WP_003532004.1, WP_003533118.1, WP_003531586.1, WP_003528201.1, WP_003532375.1, WP_003532850.1, WP_003532882.1, WP_003532292.1, WP_003533654.1, WP_003534204.1, WP_044929089.1, WP_003532848.1, WP_003527867.1, WP_044928467.1, WP_003530240.1, WP_081446337.1, WP_003527125.1, WP_003531764.1, WP_003531768.1, WP_003530783.1, WP_003532517.1, WP_003532729.1, WP_003532728.1, WP_003529709.1, WP_003532872.1, WP_003532844.1, WP_003530244.1, WP_003529874.1, WP_044929382.1, WP_003534139.1, WP_003531715.1, WP_003531043.1, WP_003530848.1, WP_003533827.1, WP_003528302.1, WP_003530475.1, WP_003532510.1

Subsystem: Cofactor and Prosthetic Group Biosynthesis